One subsystem of AGORA2 Streptococcus pneumoniae MNZ14, a genome-scale metabolic model of Streptococcus pneumoniae MNZ14, version 2.01: 4 reactions and 1 gene.

reaction | equation | compartment | EC | gene rule | PMID
L-Glutamate 5-Semialdehyde Dehydratase (Spontaneous) | L-Glutamate 5-semialdehyde -> 1-Pyrroline-5-carboxylate + H2O + H+ | cytosol | - | - | -
ornithine carbamoyltransferase | Carbamoyl phosphate + Ornithine <-> L-citrulline + H+ + phosphate | cytosol | 2.1.3.3 | - | -
Ornithine Decarboxylase | H+ + Ornithine -> CO2 + Putrescine | cytosol | 4.1.1.17 | - | -
Spermidine Synthase | S-Adenosylmethioninamine + Putrescine -> 5-Methylthioadenosine + H+ + Spermidine | cytosol | 2.5.1.16 | SP4UMMC_RS0101910 | -

Subsystem: Urea cycle